One subsystem of BiGGr 562_17358, a genome-scale metabolic model of Escherichia coli (genome 562.17358): 8 reactions and 2 genes.
The model file names no subsystems; reactions are grouped by the subsystem or pathway that their identifiers have in BiGG, VMH, KEGG or MetaCyc, so a group may be only a fragment of its pathway.

1. NADPHX dehydratase
   ADP(3-) + (S)-NADPHX(4-) -> adenosine 5'-monophosphate(2-) + hydron + NADPH(4-) + phosphate  (cytosol)
   Genes: EEFDBINF_05080

2. NADPH hydratase
   H2O + NADPH(4-) -> (R)-NADPHX(4-)  (cytosol)
   Genes: EEFDBINF_02100

3. NADPHX epimerase
   (R)-NADPHX(4-) <-> (S)-NADPHX(4-)  (cytosol)
   Genes: EEFDBINF_05080

4. NADPH hydratase
   H2O + NADPH(4-) -> (S)-NADPHX(4-)  (cytosol)
   Genes: EEFDBINF_02100

5. NADH hydratase
   H2O + NADH(2-) -> (R)-NADHX(2-)  (cytosol)
   Genes: EEFDBINF_02100

6. NADHX epimerase
   (S)-NADHX(2-) <-> (R)-NADHX(2-)  (cytosol)
   Genes: EEFDBINF_05080

7. NADHX dehydratase
   ADP(3-) + (S)-NADHX(2-) -> adenosine 5'-monophosphate(2-) + hydron + NADH(2-) + phosphate  (cytosol)
   Genes: EEFDBINF_05080

8. NADH hydratase
   H2O + NADH(2-) -> (S)-NADHX(2-)  (cytosol)
   Genes: EEFDBINF_02100

Genes: EEFDBINF_05080, EEFDBINF_02100

Subsystem: Metabolite Repair